Glycine, serine and threonine metabolism in Sphingopyxis fribergensis
Subsystem of KBase model GCF_000803645.1, a genome-scale metabolic model of Sphingopyxis fribergensis. It holds 21 reactions and 30 genes.
The model file names no subsystems; reactions are grouped by the subsystem or pathway that their identifiers have in BiGG, VMH, KEGG or MetaCyc, so a group may be only a fragment of its pathway.

1. ATP:L-aspartate 4-phosphotransferase, EC 2.7.2.4
   ATP + L-Aspartate ⇌ ADP + 4-Phospho-L-aspartate  (cytosol)
   Genes: SKP52_RS14205

2. L-Aspartate-4-semialdehyde:NADP+ oxidoreductase (phosphorylating), EC 1.2.1.11
   NADPH + H+ + 4-Phospho-L-aspartate → NADP + Phosphate + L-Aspartate4-semialdehyde  (cytosol)
   Genes: SKP52_RS17930

3. L-Homoserine:NAD+ oxidoreductase, EC 1.1.1.3
   NAD + L-Homoserine ⇌ NADH + H+ + L-Aspartate4-semialdehyde  (cytosol)
   Genes: SKP52_RS21610

4. L-Homoserine:NADP+ oxidoreductase, EC 1.1.1.3
   NADP + L-Homoserine ⇌ NADPH + H+ + L-Aspartate4-semialdehyde  (cytosol)
   Genes: SKP52_RS21610

5. D-Glycerate:NADP+ 2-oxidoreductase, EC 1.1.1.79, 1.1.1.81
   NADP + Glycerate ⇌ NADPH + H+ + Hydroxypyruvate  (cytosol)
   Genes: SKP52_RS11015

6. D-Glycerate:NAD+ 2-oxidoreductase, EC 1.1.1.26, 1.1.1.29, 1.1.1.81
   NAD + Glycerate ⇌ NADH + H+ + Hydroxypyruvate  (cytosol)
   Genes: SKP52_RS11015

7. ATP:L-homoserine O-phosphotransferase, EC 2.7.1.39
   ATP + L-Homoserine ⇌ ADP + H+ + O-Phospho-L-homoserine  (cytosol)
   Genes: SKP52_RS09280

8. O-phospho-L-homoserine phosphate-lyase (adding water;L-threonine-forming), EC 4.2.3.1, 4.2.99.2
   H2O + O-Phospho-L-homoserine → Phosphate + L-Threonine  (cytosol)
   Genes: SKP52_RS06620

9. L-threonine ammonia-lyase (2-oxobutanoate-forming), EC 4.3.1.19
   L-Threonine → NH3 + 2-Oxobutyrate  (cytosol)
   Genes: SKP52_RS16330

10. L-threonine acetaldehyde-lyase (glycine-forming), EC 4.1.2.5
   L-Threonine ⇌ Glycine + Acetaldehyde  (cytosol)
   Genes: SKP52_RS04530

11. 5,10-Methylenetetrahydrofolate:glycine hydroxymethyltransferase, EC 2.1.2.1
   H2O + Glycine + 5-10-Methylenetetrahydrofolate ⇌ L-Serine + Tetrahydrofolate  (cytosol)
   Genes: SKP52_RS06930

12. L-serine ammonia-lyase, EC 4.2.1.13, 4.3.1.17, 4.3.1.19
   L-Serine → NH3 + Pyruvate  (cytosol)
   Genes: SKP52_RS16225

13. L-serine hydro-lyase [adding 1-C-(indol-3-yl)glycerol 3-phosphate; L-tryptophan and glyceraldehyde-3-phosphate-forming], EC 4.2.1.20
   L-Serine + Indoleglycerol phosphate → H2O + L-Tryptophan + Glyceraldehyde3-phosphate  (cytosol)
   Genes: SKP52_RS09770 and SKP52_RS09760

14. S-aminomethyldihydrolipoylprotein:(6S)-tetrahydrofolate aminomethyltransferase (ammonia-forming), EC 2.1.2.10
   Tetrahydrofolate + S-Aminomethyldihydrolipoylprotein → NH3 + 5-10-Methylenetetrahydrofolate + Dihydrolipolprotein  (cytosol)
   Genes: SKP52_RS14590 and SKP52_RS14585

15. dihydrolipoylprotein:NAD+ oxidoreductase, EC 1.8.1.4
   NAD + Dihydrolipolprotein ⇌ NADH + H+ + Lipoylprotein  (cytosol)
   Genes: SKP52_RS14585 or (SKP52_RS14575 and SKP52_RS14570 and SKP52_RS14585)

16. glycine:lipoylprotein oxidoreductase (decarboxylating and acceptor-aminomethylating), EC 1.4.4.2
   Glycine + H+ + Lipoylprotein → CO2 + S-Aminomethyldihydrolipoylprotein  (cytosol)
   Genes: SKP52_RS14570 or SKP52_RS14575

17. Succinyl-CoA:glycine C-succinyl-transferase(decarboxylating), EC 2.3.1.37
   Glycine + H+ + Succinyl-CoA → CoA + CO2 + 5-Aminolevulinate  (cytosol)
   Genes: SKP52_RS08855 and SKP52_RS05645 and SKP52_RS22310

18. O-phospho-L-serine phosphohydrolase, EC 3.1.3.3
   H2O + phosphoserine → Phosphate + L-Serine  (cytosol)
   Genes: SKP52_RS11945 and SKP52_RS04460 and SKP52_RS16615 and SKP52_RS03205

19. 3-Phospho-D-glycerate:NAD+ 2-oxidoreductase, EC 1.1.1.95
   NAD + 3-Phosphoglycerate ⇌ NADH + H+ + 3-Phosphonooxypyruvate  (cytosol)
   Genes: SKP52_RS04635 and SKP52_RS05955 and SKP52_RS04315

20. 3-Phosphoserine:2-oxoglutarate aminotransferase, EC 2.6.1.52
   2-Oxoglutarate + phosphoserine ⇌ L-Glutamate + 3-Phosphonooxypyruvate  (cytosol)
   Genes: SKP52_RS04640

21. choline dehydrogenase, EC 1.1.1.1
   NAD + Choline ⇌ NADH + H+ + Betaine aldehyde  (cytosol)
   Genes: SKP52_RS24175 and SKP52_RS18670 and SKP52_RS15010

Genes: SKP52_RS16225, SKP52_RS14585, SKP52_RS14575, SKP52_RS14570, SKP52_RS14205, SKP52_RS06930, SKP52_RS21610, SKP52_RS17930, SKP52_RS16330, SKP52_RS11015, SKP52_RS09280, SKP52_RS11945, SKP52_RS04460, SKP52_RS16615, SKP52_RS03205, SKP52_RS06620, SKP52_RS08855, SKP52_RS05645, SKP52_RS22310, SKP52_RS04635, SKP52_RS05955, SKP52_RS04315, SKP52_RS14590, SKP52_RS04530, SKP52_RS24175, SKP52_RS18670, SKP52_RS15010, SKP52_RS09770, SKP52_RS09760, SKP52_RS04640